SRR9274862.asm1 (Gibbons-Lab/2021_microbiome_course_data): Transport, extracellular
Organism: an organism or community that the file does not name
43 reactions and 28 genes.
The model file names no subsystems; reactions are grouped by the subsystem or pathway that their identifiers have in BiGG, VMH, KEGG or MetaCyc, so a group may be only a fragment of its pathway.

1. Assumed Passive Diffusion into Extracellular Space
   (R)-Propane-1,2-diol [cytosol] ⇌ (R)-Propane-1,2-diol [extracellular space]

2. L arabinitol transport via passive diffusion
   L Arabinitol [extracellular space] ⇌ L Arabinitol [cytosol]

3. 4 aminobutyrate reversible transport in via proton symport
   4-Aminobutanoate [extracellular space] + H+ [extracellular space] → 4-Aminobutanoate [cytosol] + H+ [cytosol]
   Genes: k141_36_10

4. Acetaldehyde reversible transport
   Acetaldehyde [extracellular space] ⇌ Acetaldehyde [cytosol]
   Genes: none (spontaneous)

5. N-acetyl-D-mannosamine transport via PTS
   N-Acetyl-D-mannosamine [extracellular space] + Phosphoenolpyruvate [cytosol] → N-Acetyl-D-mannosamine 6-phosphate [cytosol] + Pyruvate [cytosol]
   Genes: k141_62_2

6. N-acetylneuraminate proton symport
   N-Acetylneuraminate [extracellular space] + H+ [extracellular space] → N-Acetylneuraminate [cytosol] + H+ [cytosol]
   Genes: k141_70_19

7. 2 oxoglutarate reversible transport via symport
   2-Oxoglutarate [extracellular space] + H+ [extracellular space] → 2-Oxoglutarate [cytosol] + H+ [cytosol]
   Genes: k141_4_40 or k141_50_7

8. L alanine reversible transport via proton symport
   L-Alanine [extracellular space] + H+ [extracellular space] → L-Alanine [cytosol] + H+ [cytosol]
   Genes: k141_70_50

9. Alanine-Sodium symporter
   L-Alanine [extracellular space] + Sodium [extracellular space] → L-Alanine [cytosol] + Sodium [cytosol]
   Genes: k141_10_8 or k141_4_24 or k141_70_50

10. L arganine reversible transport via proton symport
   L-Arginine [extracellular space] + H+ [extracellular space] → L-Arginine [cytosol] + H+ [cytosol]
   Genes: k141_10_8 or k141_36_10

11. ARGtiDF
   L-Arginine [extracellular space] ⇌ L-Arginine [cytosol]
   Genes: k141_10_8 or k141_4_24

12. CAATPS
   ATP [cytosol] + 2 Calcium [cytosol] + H2O [cytosol] → ADP [cytosol] + 2 Calcium [extracellular space] + H+ [extracellular space] + Phosphate [cytosol]
   Genes: k141_34_6

13. CO2 transporter via diffusion
   CO2 [extracellular space] ⇌ CO2 [cytosol]
   Genes: none (spontaneous)

14. Deoxyribose transport via ABC system
   ATP [cytosol] + Deoxyribose [extracellular space] + H2O [cytosol] → ADP [cytosol] + Deoxyribose [cytosol] + H+ [cytosol] + Phosphate [cytosol]
   Genes: k141_33_10 and k141_33_13 and k141_83_46

15. Ethanolamine transport via diffusion  extracellular
   Ethanolamine [extracellular space] ⇌ Ethanolamine [cytosol]

16. Iron  II  transport
   Fe2+ [extracellular space] → Fe2+ [cytosol]
   Genes: k141_69_24

17. Glycoaldehydye reversible transport
   Glycolaldehyde [extracellular space] ⇌ Glycolaldehyde [cytosol]

18. Glyceraldehyde facilitated diffusion
   D-Glyceraldehyde [extracellular space] ⇌ D-Glyceraldehyde [cytosol]
   Genes: k141_62_3

19. Glycolate transport via diffusion
   Glycolate [extracellular space] ⇌ Glycolate [cytosol]

20. Glycerol transport via channel
   Glycerol [cytosol] ⇌ Glycerol [extracellular space]
   Genes: k141_62_3

21. Glycine reversible transport via proton symport
   Glycine [extracellular space] + H+ [extracellular space] → Glycine [cytosol] + H+ [cytosol]
   Genes: k141_70_50 or k141_70_54

22. Guanine reversible transport via proton symport
   Guanine [extracellular space] + H+ [extracellular space] → Guanine [cytosol] + H+ [cytosol]
   Genes: k141_4_8

23. H2O transport via diffusion
   H2O [extracellular space] ⇌ H2O [cytosol]
   Genes: k141_57_2 or k141_62_3 (can also be spontaneous)

24. Hypoxanthine reversible transport via proton symport
   H+ [extracellular space] + Hypoxanthine [extracellular space] → H+ [cytosol] + Hypoxanthine [cytosol]
   Genes: k141_4_8

25. Potassium reversible transport  via proton symport
   H+ [extracellular space] + Potassium [extracellular space] → H+ [cytosol] + Potassium [cytosol]
   Genes: k141_25_43 or k141_25_44 or (k141_25_43 and k141_25_44)

26. L lysine reversible transport via proton symport
   H+ [extracellular space] + L-Lysine [extracellular space] → H+ [cytosol] + L-Lysine [cytosol]
   Genes: k141_36_10

27. LYStiDF
   L-Lysine [extracellular space] ⇌ L-Lysine [cytosol]
   Genes: k141_10_8 or k141_36_10 or k141_36_43 or k141_4_24

28. Maltotetraose transport via ABC system, EC 3.6.3
   ATP [cytosol] + H2O [cytosol] + Maltotetraose [extracellular space] → ADP [cytosol] + H+ [cytosol] + Maltotetraose [cytosol] + Phosphate [cytosol]
   Genes: k141_45_4

29. Maltose transport in via proton symport
   H+ [extracellular space] + Maltose [extracellular space] → H+ [cytosol] + Maltose [cytosol]
   Genes: k141_70_19

30. D mannose transport in via proton symport
   H+ [extracellular space] + D-Mannose [extracellular space] → H+ [cytosol] + D-Mannose [cytosol]
   Genes: k141_19_6 or k141_70_19

31. Sodium proton antiporter  HNA is 11
   H+ [extracellular space] + Sodium [cytosol] → H+ [cytosol] + Sodium [extracellular space]
   Genes: k141_31_5 or k141_34_115

32. Ammonia reversible transport
   Ammonium [extracellular space] ⇌ Ammonium [cytosol]
   Genes: k141_65_25

33. Heme transport
   Protoheme [extracellular space] ⇌ Protoheme [cytosol]

34. Phosphate reversible transport via symport
   H+ [extracellular space] + Phosphate [extracellular space] → H+ [cytosol] + Phosphate [cytosol]
   Genes: k141_72_11

35. L proline reversible transport via proton symport
   H+ [extracellular space] + L-Proline [extracellular space] → H+ [cytosol] + L-Proline [cytosol]
   Genes: k141_24_18 or k141_50_7 or k141_70_54

36. Na+/Proline-L symporter
   Sodium [extracellular space] + L-Proline [extracellular space] → Sodium [cytosol] + L-Proline [cytosol]
   Genes: k141_24_18

37. Spermidine transport in via proton antiport
   H+ [extracellular space] + Spermidine [cytosol] → H+ [cytosol] + Spermidine [extracellular space]

38. Sucrose transport in via proton symport
   H+ [extracellular space] + Sucrose [extracellular space] → H+ [cytosol] + Sucrose [cytosol]
   Genes: k141_70_19

39. Uracil transport via facilated diffusion
   Uracil [extracellular space] ⇌ Uracil [cytosol]
   Genes: k141_72_5

40. Urea transport via facilitate diffusion
   Urea [extracellular space] ⇌ Urea [cytosol]
   Genes: k141_62_3

41. Ornithine transport via diffusion
   Ornithine [extracellular space] ⇌ Ornithine [cytosol]
   Genes: k141_10_8 or k141_4_24

42. Putrescine/ornithine antiporter
   Ornithine [cytosol] + Putrescine [extracellular space] ⇌ Ornithine [extracellular space] + Putrescine [cytosol]
   Genes: k141_4_24

43. Orntithine reversible transport in via proton symport
   H+ [extracellular space] + Ornithine [extracellular space] → H+ [cytosol] + Ornithine [cytosol]
   Genes: k141_36_10

Genes: k141_36_10, k141_62_2, k141_70_19, k141_4_40, k141_50_7, k141_70_50, k141_10_8, k141_4_24, k141_34_6, k141_33_10, k141_33_13, k141_83_46, k141_69_24, k141_62_3, k141_70_54, k141_4_8, k141_57_2, k141_25_43, k141_25_44, k141_36_43, k141_45_4, k141_19_6, k141_31_5, k141_34_115, k141_65_25, k141_72_11, k141_24_18, k141_72_5